644 (emmaatlls/git_repository_emma): Citric Acid Cycle
Organism: an organism or community that the file does not name
14 reactions and 19 genes.
The model file names no subsystems; reactions are grouped by the subsystem or pathway that their identifiers have in BiGG, VMH, KEGG or MetaCyc, so a group may be only a fragment of its pathway.

1. Oxoglutarate dehydrogenase (dihydrolipoamide S-succinyltransferase) (AKGDb), EC 2.3.1.61
   CoA + S Succinyldihydrolipoamide → Dihydrolipoamide + Succinyl-CoA  (cytosol)
   Genes: JMCDPC_03222

2. Succinyl-CoA synthetase (ADP-forming) (SUCOAS), EC 6.2.1.5
   ATP + CoA + Succinate ⇌ ADP + Phosphate + Succinyl-CoA  (cytosol)
   Genes: JMCDPC_00178 or (JMCDPC_00177 and JMCDPC_00178)

3. Fumarate reductase (FRD2)
   Fumarate + Menaquinol 8 → Menaquinone 8 + Succinate  (cytosol)
   Genes: JMCDPC_04619 or (JMCDPC_02055 and JMCDPC_02056 and JMCDPC_02057)

4. Fumarate reductase (FRD3), EC 1.3.99.1
   2-Demethylmenaquinol 8 + Fumarate → 2-Demethylmenaquinone 8 + Succinate  (cytosol)
   Genes: JMCDPC_04619 or (JMCDPC_02055 and JMCDPC_02056 and JMCDPC_02057)

5. Fumarase (FUM), EC 4.2.1.2
   Fumarate + H2O ⇌ L-Malate  (cytosol)
   Genes: JMCDPC_03714 or JMCDPC_03717

6. Malate dehydrogenase (MDH), EC 1.1.1.299, 1.1.1.37
   L-Malate + NAD+ ⇌ H+ + NADH + Oxaloacetate  (cytosol)
   Genes: JMCDPC_02060

7. Citrate synthase (CS), EC 2.3.3.1, 2.3.3.16, 2.3.3.3
   Acetyl-CoA + H2O + Oxaloacetate → Citrate + CoA + H+  (cytosol)
   Genes: JMCDPC_02053

8. Aconitate hydratase (ACONT), EC 4.2.1.3
   Citrate ⇌ Isocitrate  (cytosol)
   Genes: JMCDPC_01598 or JMCDPC_02063

9. Aconitase (half-reaction B, Isocitrate hydro-lyase) (ACONTb), EC 4.2.1.3
   Cis-Aconitate + H2O ⇌ Isocitrate  (cytosol)
   Genes: JMCDPC_01598 or JMCDPC_02063

10. Isocitrate dehydrogenase (NADP) (ICDHyr), EC 1.1.1.42
   Isocitrate + NADP+ ⇌ 2-Oxoglutarate + CO2 + NADPH  (cytosol)
   Genes: JMCDPC_00484 or JMCDPC_03131

11. 2-Oxogluterate dehydrogenase (AKGDH), EC 1.2.1.52, 1.2.4.2, 1.8.1.4, 2.3.1.61
   2-Oxoglutarate + CoA + NAD+ → CO2 + NADH + Succinyl-CoA  (cytosol)
   Genes: (JMCDPC_02817 and JMCDPC_03222 and JMCDPC_03223) or (JMCDPC_03221 and JMCDPC_03222 and JMCDPC_03223)

12. 2 oxoglutarate decarboxylase (OXGDC), EC 4.1.1.71
   2-Oxoglutarate + H+ → CO2 + Succinic semialdehyde  (cytosol)
   Genes: JMCDPC_03961

13. Aconitase (half-reaction A, Citrate hydro-lyase) (ACONTa), EC 4.2.1.3
   Citrate ⇌ Cis-Aconitate + H2O  (cytosol)
   Genes: JMCDPC_01598 or JMCDPC_02063

14. Succinate dehydrogenase (SUCD1), EC 1.3.5.1
   FADH2 + Fumarate → FAD + Succinate  (cytosol)
   Genes: JMCDPC_02055 and JMCDPC_02056 and JMCDPC_02057